Methylglyoxal Metabolism in Salmonella enterica subsp. enterica serovar Typhimurium str. LT2
Subsystem of Sty_STM_v1.0 (opencobra/cobratoolbox), a genome-scale metabolic model of Salmonella enterica subsp. enterica serovar Typhimurium str. LT2. It holds 8 reactions and 8 genes.

- Aminoacetone + O2 + H2O -> Hydrogen-peroxide + Ammonium + Methylglyoxal in the cytosol. Aminoacetoneoxygen oxidoreductase deaminating flavin containing (EC 1.4.3.21, 1.4.3.4, 1.4.3.6), no gene assigned.
- H + Methylglyoxal + Nicotinamide-adenine-dinucleotide-phosphate-reduced -> Acetol + Nicotinamide-adenine-dinucleotide-phosphate in the cytosol. aldose reductase methylglyoxal (EC 1.1.1, 1.1.1.-), encoded by yqhE [STM3165] or yafB [STM0255] or STM1288.
- Methylglyoxal + H2O -> H + D-Lactate in the cytosol. glyoxalase III (EC 4.2.1.130), no gene assigned.
- H + Methylglyoxal + Nicotinamide-adenine-dinucleotide-reduced -> Nicotinamide-adenine-dinucleotide + D-Lactaldehyde in the cytosol. D LactaldehydeNAD 1 oxidoreductase (EC 1.1.1.78, 1.1.1.79), encoded by gldA [STM4108].
- H + Nicotinamide-adenine-dinucleotide-reduced + D-Lactaldehyde <-> Nicotinamide-adenine-dinucleotide + R-Propane-1-2-diol in the cytosol. lacaldehyde reductase R propane 1 2 diol forming (EC 1.1.1.77), no gene assigned.
- Reduced-glutathione + Methylglyoxal -> R-S-Lactoylglutathione in the cytosol. lactoylglutathione lyase (EC 4.4.1.5), encoded by gloA [STM1435] or yaeR [STM0235].
- H2O + R-S-Lactoylglutathione -> Reduced-glutathione + H + D-Lactate in the cytosol. hydroxyacylglutathione hydrolase (EC 3.1.2.6), encoded by gloB [STM0261].
- Dihydroxyacetone-phosphate -> Methylglyoxal + Phosphate in the cytosol. methylglyoxal synthase (EC 4.2.3.3), encoded by mgsA [STM1076].